Peptide metabolism in Salmonella enterica subsp enterica serovar Enteritidis str 648903 1 6
Subsystem of AGORA2 Salmonella enterica subsp enterica serovar Enteritidis str 648903 1 6, a genome-scale metabolic model of Salmonella enterica subsp enterica serovar Enteritidis str 648903 1 6, version 2.01. It holds 18 reactions and 9 genes.

1. Hydrolysis of L-alanyl-L-aspartate (ALAASP1c), EC 3.4.11.23
   L-alanyl-L-aspartate + H2O <-> L-alanine + L-aspartate  (cytosol)
   Genes: (SEEE0316_RS30085 or WP_001018214.1) or SEEE0316_RS42465 or SEEE0316_RS26150 or SEEE0316_RS46475 or SEEE0316_RS40470 or (SEEE0316_RS25995 or WP_000133534.1) or (SEEE0316_RS34005 or SEEE0316_RS40470)
   MetaNetX MNXR63966

2. Hydrolysis of L-alanyl-L-glutamine (ALAGLN1c), EC 3.4.11.23
   L-alanyl-L-glutamine + H2O <-> L-alanine + L-glutamine  (cytosol)
   Genes: (SEEE0316_RS30085 or WP_001018214.1) or SEEE0316_RS42465 or SEEE0316_RS26150 or SEEE0316_RS46475 or SEEE0316_RS40470 or (SEEE0316_RS25995 or WP_000133534.1) or (SEEE0316_RS34005 or SEEE0316_RS40470)
   MetaNetX MNXR63967

3. Hydrolysis of L-alanyl-L-glutamate (ALAGLU1c), EC 3.4.11.23
   L-alanyl-L-glutamate + H2O <-> L-alanine + L-glutamate  (cytosol)
   Genes: (SEEE0316_RS30085 or WP_001018214.1) or SEEE0316_RS42465 or SEEE0316_RS26150 or SEEE0316_RS46475 or SEEE0316_RS40470 or (WP_000133534.1 or SEEE0316_RS25995) or (SEEE0316_RS40470 or SEEE0316_RS34005)
   MetaNetX MNXR46338

4. Hydrolysis of L-alanylglycine (ALAGLY1c), EC 3.4.11.23
   L-alanylglycine + H2O <-> L-alanine + Glycine  (cytosol)
   Genes: (WP_001018214.1 or SEEE0316_RS30085) or SEEE0316_RS42465 or SEEE0316_RS26150 or SEEE0316_RS46475 or SEEE0316_RS40470 or (SEEE0316_RS25995 or WP_000133534.1) or (SEEE0316_RS40470 or SEEE0316_RS34005)
   MetaNetX MNXR63968

5. Hydrolysis of L-alanyl-L-histidine (ALAHIS1c), EC 3.4.11.23
   L-alanyl-L-histidine + H2O <-> L-alanine + L-histidine  (cytosol)
   Genes: (WP_001018214.1 or SEEE0316_RS30085) or SEEE0316_RS42465 or SEEE0316_RS26150 or SEEE0316_RS46475 or SEEE0316_RS40470 or (SEEE0316_RS25995 or WP_000133534.1) or (SEEE0316_RS40470 or SEEE0316_RS34005)
   MetaNetX MNXR63969

6. Hydrolysis of L-alanyl-L-leucine (ALALEU1c), EC 3.4.11.23
   L-alanyl-L-leucine + H2O <-> L-alanine + L-leucine  (cytosol)
   Genes: (WP_001018214.1 or SEEE0316_RS30085) or SEEE0316_RS42465 or SEEE0316_RS26150 or SEEE0316_RS46475 or SEEE0316_RS40470 or (WP_000133534.1 or SEEE0316_RS25995) or (SEEE0316_RS40470 or SEEE0316_RS34005)
   MetaNetX MNXR14387

7. Hydrolysis of L-alanyl-L-threonine (ALATHR1c), EC 3.4.11.23
   L-alanyl-L-threonine + H2O <-> L-alanine + L-threonine  (cytosol)
   Genes: (SEEE0316_RS30085 or WP_001018214.1) or SEEE0316_RS42465 or SEEE0316_RS26150 or SEEE0316_RS46475 or SEEE0316_RS40470 or (WP_000133534.1 or SEEE0316_RS25995) or (SEEE0316_RS40470 or SEEE0316_RS34005)
   MetaNetX MNXR80879

8. Hydrolysis of L-methionyl-L-alanine (METALA1c), EC 3.4.11.23
   H2O + L-methionyl-L-alanine <-> L-alanine + L-methionine  (cytosol)
   Genes: (SEEE0316_RS30085 or WP_001018214.1) or SEEE0316_RS42465 or SEEE0316_RS26150 or SEEE0316_RS46475 or SEEE0316_RS40470 or (WP_000133534.1 or SEEE0316_RS25995) or (SEEE0316_RS34005 or SEEE0316_RS40470)
   MetaNetX MNXR80876

9. Hydrolysis of Glycyl-L-methionine (GLYMET1c), EC 3.4.11.23
   Glycyl-L-methionine + H2O <-> Glycine + L-methionine  (cytosol)
   Genes: (SEEE0316_RS30085 or WP_001018214.1) or SEEE0316_RS42465 or SEEE0316_RS26150 or SEEE0316_RS46475 or SEEE0316_RS40470 or (WP_000133534.1 or SEEE0316_RS25995) or (SEEE0316_RS40470 or SEEE0316_RS34005)
   MetaNetX MNXR63965

10. Hydrolysis of Glycyl-L-asparagine (GLYASN1c), EC 3.4.11.23
   Glycyl-L-asparagine + H2O <-> L-asparagine + Glycine  (cytosol)
   Genes: (SEEE0316_RS30085 or WP_001018214.1) or SEEE0316_RS42465 or SEEE0316_RS26150 or SEEE0316_RS46475 or SEEE0316_RS40470 or (WP_000133534.1 or SEEE0316_RS25995) or (SEEE0316_RS34005 or SEEE0316_RS40470)
   MetaNetX MNXR63971

11. Hydrolysis of Glycyl-L-aspartate (GLYASP1c), EC 3.4.11.23
   Glycyl-L-aspartate + H2O <-> L-aspartate + Glycine  (cytosol)
   Genes: (SEEE0316_RS30085 or WP_001018214.1) or SEEE0316_RS42465 or SEEE0316_RS26150 or SEEE0316_RS46475 or SEEE0316_RS40470 or (WP_000133534.1 or SEEE0316_RS25995) or (SEEE0316_RS34005 or SEEE0316_RS40470)
   MetaNetX MNXR63975

12. Hydrolysis of Glycyl-L-glutamine (GLYGLN1c), EC 3.4.11.23
   Glycyl-L-glutamine + H2O <-> L-glutamine + Glycine  (cytosol)
   Genes: (SEEE0316_RS30085 or WP_001018214.1) or SEEE0316_RS42465 or SEEE0316_RS26150 or SEEE0316_RS46475 or SEEE0316_RS40470 or (SEEE0316_RS25995 or WP_000133534.1) or (SEEE0316_RS40470 or SEEE0316_RS34005)
   MetaNetX MNXR63972

13. Hydrolysis of Glycyl-L-glutamate (GLYGLU1c), EC 3.4.11.23
   Glycyl-L-glutamate + H2O <-> L-glutamate + Glycine  (cytosol)
   Genes: (SEEE0316_RS30085 or WP_001018214.1) or SEEE0316_RS42465 or SEEE0316_RS26150 or SEEE0316_RS46475 or SEEE0316_RS40470 or (SEEE0316_RS25995 or WP_000133534.1) or (SEEE0316_RS40470 or SEEE0316_RS34005)
   MetaNetX MNXR63973

14. Hydrolysis of Glycylleucine (GLYLEUHYDROc), EC 3.4.11.2
   Glycylleucine + H2O <-> Glycine + L-leucine  (cytosol)
   Genes: (SEEE0316_RS30085 or WP_001018214.1) or SEEE0316_RS42465 or SEEE0316_RS26150 or SEEE0316_RS46475 or SEEE0316_RS40470 or (SEEE0316_RS25995 or WP_000133534.1) or (SEEE0316_RS34005 or SEEE0316_RS40470)
   MetaNetX MNXR100349

15. Hydrolysis of Glycylphenylalanine (GLYPHEHYc), EC 3.4.11.2
   Glycylphenylalanine + H2O <-> Glycine + L-phenylalanine  (cytosol)
   Genes: (SEEE0316_RS30085 or WP_001018214.1) or SEEE0316_RS42465 or SEEE0316_RS26150 or SEEE0316_RS46475 or SEEE0316_RS40470 or (SEEE0316_RS25995 or WP_000133534.1) or (SEEE0316_RS40470 or SEEE0316_RS34005)
   MetaNetX MNXR100357

16. Hydrolysis of Prolylglycine (GLYPROPRO1c), EC 3.4.13.18
   Glycylproline + H2O <-> Glycine + L-proline  (cytosol)
   Genes: (WP_001018214.1 or SEEE0316_RS30085) or SEEE0316_RS42465 or SEEE0316_RS26150 or SEEE0316_RS46475 or SEEE0316_RS40470 or (WP_000133534.1 or SEEE0316_RS25995) or (SEEE0316_RS34005 or SEEE0316_RS40470)
   MetaNetX MNXR100360

17. Hydrolysis of Glycyl-L-tyrosine (GLYTYR1c), EC 3.4.11.23
   Glycyl-L-tyrosine + H2O <-> Glycine + L-tyrosine  (cytosol)
   Genes: (SEEE0316_RS30085 or WP_001018214.1) or SEEE0316_RS42465 or SEEE0316_RS26150 or SEEE0316_RS46475 or SEEE0316_RS40470 or (SEEE0316_RS25995 or WP_000133534.1) or (SEEE0316_RS34005 or SEEE0316_RS40470)
   MetaNetX MNXR29607

18. Gly-Cys aminopeptidase (AMPTASEGC)
   Gly-Cys + H2O -> L-cysteine + Glycine  (cytosol)
   Genes: (SEEE0316_RS30085 or WP_001018214.1) or SEEE0316_RS42465 or SEEE0316_RS26150 or SEEE0316_RS46475 or SEEE0316_RS40470 or (SEEE0316_RS25995 or WP_000133534.1) or (SEEE0316_RS40470 or SEEE0316_RS34005)
   MetaNetX MNXR29604

Genes: SEEE0316_RS30085, WP_001018214.1, SEEE0316_RS42465, SEEE0316_RS26150, SEEE0316_RS46475, SEEE0316_RS40470, SEEE0316_RS25995, WP_000133534.1, SEEE0316_RS34005